miBC2022_Anaerotardibacter_muris_CLA_AA_M13-draft (thh32/MiMiC2): inosine-5'-phosphate biosynthesis III
Organism: an organism or community that the file does not name
5 reactions and 4 genes.

- Adenylosuccinate <=> AMP + Fumarate in the cytosol. N6-(1,2-dicarboxyethyl)AMP AMP-lyase (fumarate-forming) (EC 4.3.2.2), encoded by NODE_5_length_169996_cov_67.907809_62000_60678.
- SAICAR <=> H+ + Fumarate + AICAR in the cytosol. 1-(5'-Phosphoribosyl)-5-amino-4-(N-succinocarboxamide)-imidazole AMP-lyase (EC 4.3.2.2), encoded by NODE_5_length_169996_cov_67.907809_62000_60678.
- 10-Formyltetrahydrofolate + AICAR <=> Tetrahydrofolate + FAICAR in the cytosol. 10-Formyltetrahydrofolate:5'-phosphoribosyl-5-amino-4-imidazolecarboxamide formyltransferase (EC 3.5.4.10), encoded by NODE_3_length_236490_cov_50.923722_58719_60269.
- ATP + H2CO3 + AIR => H+ + ADP + Phosphate + 5'-Phosphoribosyl-4-carboxy-5-aminoimidazole in the cytosol. NCAIR synthetase and NCAIR mutase, encoded by NODE_1_length_475860_cov_74.251346_418380_417628.
- ATP + L-Aspartate + 5'-Phosphoribosyl-4-carboxy-5-aminoimidazole => H+ + ADP + Phosphate + SAICAR in the cytosol. 1-(5-Phosphoribosyl)-5-amino-4-carboxyimidazole:L-aspartate ligase (ADP-forming) (EC 6.3.2.6), encoded by NODE_5_length_169996_cov_67.907809_56229_55393.